Valine, leucine, and isoleucine metabolism in Arcanobacterium haemolyticum DSM 20595
Subsystem of AGORA 1.03 Arcanobacterium haemolyticum DSM 20595, a genome-scale metabolic model of Arcanobacterium haemolyticum DSM 20595. It holds 12 reactions and 5 genes.

1. 3-methylbutanoyl-CoA:enzyme N6-(dihydrolipoyl)lysine (3MEBCOADH)
   dihydrolipoamide + Isovaleryl-CoA <-> S-(2-Methylbutanoyl)-dihydrolipoamide + CoA  (cytosol)
   Genes: g.2746.peg.1081

2. (S)-2-methylbutanoyl-CoA:enzyme N6-(dihydrolipoyl)lysine S-(2-methylbutanoyl)transferase (2MEBCOADH)
   2-methylbutanoyl-CoA(4-) + dihydrolipoamide <-> S-(2-Methylbutanoyl)-dihydrolipoamide + CoA  (cytosol)
   Genes: g.2746.peg.1081

3. pyruvatethiamin diphosphate acetaldehydetransferase (ACLS_a)
   H+ + pyruvate + Thiamine diphosphate -> CO2 + Hydroxy ethyl Thiamin diphosphate  (cytosol)
   Genes: g.2746.peg.1018

4. Isoleucine Transaminase (ILETA), EC 2.6.1.42
   2-Oxoglutarate + L-isoleucine <-> 3-methyl-2-oxopentanoate + L-glutamate(1-)  (cytosol)
   Genes: 644284.3.peg.422 or 644284.3.peg.423

5. 2-oxoisovalerate dehydrogenase (acylating; 3-methyl-2-oxopentanoate) (OIVD3), EC 1.2.1, 1.2.1.25
   3-methyl-2-oxopentanoate + CoA + NAD+ -> 2-methylbutanoyl-CoA(4-) + CO2 + NADH  (cytosol)
   Genes: unknown gene

6. Leucine Transaminase (LEUTA), EC 2.6.1.42, 2.6.1.6, 2.6.1.67
   2-Oxoglutarate + L-leucine <-> 4-methyl-2-oxopentanoate + L-glutamate(1-)  (cytosol)
   Genes: 644284.3.peg.422 and 644284.3.peg.423

7. Valine Transaminase (VALTA), EC 2.6.1.42, 2.6.1.6
   2-Oxoglutarate + L-valine <-> 3-methyl-2-oxobutanoate + L-glutamate(1-)  (cytosol)
   Genes: 644284.3.peg.422 or 644284.3.peg.423

8. 2-oxoisovalerate dehydrogenase (acylating; 3-methyl-2-oxobutanoate) (OIVD2), EC 1.2.1.25
   3-methyl-2-oxobutanoate + CoA + NAD+ -> CO2 + isobutyryl-CoA(4-) + NADH  (cytosol)

9. 2-methylpropanoyl-coa[c]:enzyme N6-(dihydrolipoyl)lysine (DHLCOALT)
   dihydrolipoamide + isobutyryl-CoA(4-) <-> S-(2-Methylpropanoyl)-dihydrolipoamide + CoA  (cytosol)
   Genes: g.2746.peg.1081

10. Lipoamide synthase (LPAMS)
   S-Acetyldihydrolipoamide + Thiamine diphosphate -> Hydroxy ethyl Thiamin diphosphate + lipoamide  (cytosol)
   Genes: g.2746.peg.1018

11. methylmalonate-semialdehyde dehydrogenase (MMSAD1), EC 1.2.1.27
   2-methyl-3-oxopropanoate + CoA + NAD+ -> CO2 + NADH + Propanoyl-CoA  (cytosol)
   Genes: g.2746.peg.1293

12. methylmalonate-semialdehyde dehydrogenase (malonic semialdehyde) (MMSAD3), EC 1.2.1, 1.2.1.18, 1.2.1.27
   CoA + 3-oxopropanoate + NAD+ -> Acetyl-CoA + CO2 + NADH  (cytosol)
   Genes: g.2746.peg.1293